One subsystem of SRR9205753.asm1 (Gibbons-Lab/2021_microbiome_course_data), a genome-scale metabolic model of an organism or community that the file does not name: 7 reactions and 9 genes.
The model file names no subsystems; reactions are grouped by the subsystem or pathway that their identifiers have in BiGG, VMH, KEGG or MetaCyc, so a group may be only a fragment of its pathway.

reaction | equation | compartment | EC | gene rule | PMID
Aldehyde dehydrogenase  formaldehyde  NAD | Formaldehyde + H2O + NAD+ -> Formate + 2 H+ + NADH | cytosol | 1.2.1.46 | k141_124_237 or k141_9_86 or (k141_9_86 and k141_9_87) | -
CYTBD2 | 2 H+ [cytosol] + Menaquinol 8 [cytosol] + 0.5 O2 [cytosol] -> H2O [cytosol] + 2 H+ [extracellular space] + Menaquinone 8 [cytosol] | several | - | k141_113_336 | -
MYCTR | 2 Mycothiol (reduced) + NADP+ <-> H+ + Mycothiol (oxidized - dimer) + NADPH | cytosol | - | k141_7_3 | -
MYCTR2 | Oxidized glutathione + 2 Mycothiol (reduced) -> 2 Reduced glutathione + Mycothiol (oxidized - dimer) | cytosol | - | k141_7_3 | -
Nitronate Monooxygenase | Ethanolamine + Reduced FMN + O2 -> Acetaldehyde + FMN C17H19N4O9P + Nitrite + 6 H+ | cytosol | - | k141_121_35 or k141_51_19 | -
CMCBTFL | Carboxymycobactin T (R=8 carbon, final carbon is carboxyl group) [cytosol] + Iron (Fe3+) [extracellular space] -> Iron(III) chelated carboxymycobactin T (R=8 carbon, final carbon is carboxyl group) [cytosol] | several | - | k141_81_60 and k141_81_61 | -
CMCBTFU | Iron(III) chelated carboxymycobactin T (R=8 carbon, final carbon is carboxyl group) -> Carboxymycobactin T (R=8 carbon, final carbon is carboxyl group) + Iron (Fe3+) + H+ | cytosol | - | k141_81_60 and k141_81_61 | -

Genes: k141_124_237, k141_9_86, k141_9_87, k141_81_60, k141_81_61, k141_113_336, k141_7_3, k141_121_35, k141_51_19

Subsystem: Redox Metabolism